Pathway: Ether lipid metabolism - Bdellovibrio sp. ZAP7
KEGG pathway bdz00565
Organism: Bdellovibrio sp. ZAP7 (Prokaryotes > Bacteria > Bdellovibrionota > Bdellovibrio)
The steps and any description are KEGG's general ones. This genome's genes are matched to them by orthology.
Class: Metabolism > Lipid metabolism

[Reactions]
  O-1-Alk-1-enyl-2-acyl-sn-glycero-3-phosphoethanolamine => 1-(1-Alkenyl)-sn-glycero-3-phosphoethanolamine. O-1-Alk-1-enyl-2-acyl-sn-glycero-3-phosphoethanolamine + H2O <=> 1-(1-Alkenyl)-sn-glycero-3-phosphoethanolamine + Carboxylate (R07379, EC 3.1.1.4). Catalysed by phospholipase A1/A2: DOM22_06755.
  1-Radyl-2-acyl-sn-glycero-3-phosphocholine => 1-Organyl-2-lyso-sn-glycero-3-phosphocholine. 1-Radyl-2-acyl-sn-glycero-3-phosphocholine + H2O <=> 1-Organyl-2-lyso-sn-glycero-3-phosphocholine + Carboxylate (R07387, EC 3.1.1.4). Catalysed by phospholipase A1/A2: DOM22_06755.
